Terpenoid backbone biosynthesis in Escherichia coli P0304816 14
Subsystem of AGORA2 Escherichia coli P0304816 14, a genome-scale metabolic model of Escherichia coli P0304816 14, version 2.01. It holds 16 reactions and 9 genes.

reaction | equation | compartment | EC | gene rule | PMID
1-deoxy-D-xylulose 5-phosphate synthase | Glyceraldehyde 3-phosphate + H+ + Pyruvate → CO2 + 1-deoxy-D-xylulose 5-phosphate | cytosol | 4.1.3.37 | 1116190.3.757.peg | -
1-deoxy-D-xylulose reductoisomerase, reversible | 1-deoxy-D-xylulose 5-phosphate + H+ + NADPH ⇌ 2-C-methyl-D-erythritol 4-phosphate + NADP+ | cytosol | 1.1.1.267 | ECP030481614_RS21560 | -
2-C-methyl-D-erythritol 4-phosphate cytidylyltransferase | 2-C-methyl-D-erythritol 4-phosphate + CTP + H+ → 4-(cytidine 5-diphospho)-2-C-methyl-D-erythritol + Diphosphate | cytosol | 2.7.7.60 | ECP030481614_RS08565 | -
4-(cytidine 5-diphospho)-2-C-methyl-D-erythritol kinase | 4-(cytidine 5-diphospho)-2-C-methyl-D-erythritol + ATP → 2-phospho-4-(cytidine 5-diphospho)-2-C-methyl-D-erythritol + ADP + H+ | cytosol | 2.7.1.148 | ECP030481614_RS15595 | -
2-C-methyl-D-erythritol 2,4-cyclodiphosphate synthase | 2-phospho-4-(cytidine 5-diphospho)-2-C-methyl-D-erythritol → 2-C-methyl-D-erythritol 2,4-cyclodiphosphate + CMP | cytosol | 4.6.1.12 | ECP030481614_RS08570 | -
2C-methyl-D-erythritol 2,4 cyclodiphosphate dehydratase | 2-C-methyl-D-erythritol 2,4-cyclodiphosphate + NADH → 1-hydroxy-2-methyl-2-(E)-butenyl 4-diphosphate + H2O + NAD+ | cytosol | 1.17.7.1 | ECP030481614_RS09565 | -
1-hydroxy-2-methyl-2-(E)-butenyl 4-diphosphate reductase (dmpp) | 1-hydroxy-2-methyl-2-(E)-butenyl 4-diphosphate + H+ + NADH → Dimethylallyl diphosphate + H2O + NAD+ | cytosol | 1.17.1.2 | ECP030481614_RS00045 | -
4-hydroxy-3-methylbut-2-enyl diphosphate reductase (NADP), reversible | 1-hydroxy-2-methyl-2-(E)-butenyl 4-diphosphate + H+ + NADPH ⇌ Dimethylallyl diphosphate + H2O + NADP+ | cytosol | 1.17.1.2 | ECP030481614_RS00045 | -
1-hydroxy-2-methyl-2-(E)-butenyl 4-diphosphate reductase (ipdp) | 1-hydroxy-2-methyl-2-(E)-butenyl 4-diphosphate + H+ + NADH → H2O + Isopentenyl diphosphate + NAD+ | cytosol | 1.17.1.2 | ECP030481614_RS00045 | -
geranylgeranyltranstransferase | 2-trans,6-trans,10-trans-geranylgeranyl diphosphate(3-) + Isopentenyl diphosphate → all-trans-Pentaprenyl diphosphate + Diphosphate | cytosol | 2.5.1.81 | ECP030481614_RS06040 | -
trans-pentaprenyltranstransferase | Isopentenyl diphosphate + all-trans-Pentaprenyl diphosphate → all-trans-Hexaprenyl diphosphate + Diphosphate | cytosol | 2.5.1.90 | ECP030481614_RS06040 | -
trans-hexaprenyltranstransferase | all-trans-Hexaprenyl diphosphate + Isopentenyl diphosphate → all-trans-Heptaprenyl diphosphate + Diphosphate | cytosol | 2.5.1.30 | ECP030481614_RS06040 | -
all-trans-Heptaprenyltransferase | all-trans-Heptaprenyl diphosphate + Isopentenyl diphosphate → all-trans-Octaprenyl diphosphate + Diphosphate | cytosol | 2.5.1.90 | ECP030481614_RS06040 | -
prenyl transferase | Farnesyl diphosphate + 4 Isopentenyl diphosphate → all-trans-Heptaprenyl diphosphate + 4 Diphosphate | cytosol | 2.5.1.30 | - | -
isopentenyl-diphosphateNAD(P)+ oxidoreductase | 1-hydroxy-2-methyl-2-(E)-butenyl 4-diphosphate + H+ + NADPH → H2O + Isopentenyl diphosphate + NADP+ | cytosol | 1.17.1.2 | ECP030481614_RS00045 | -
solanesyl-diphosphate:4-hydroxybenzoate nonaprenyltransferase | 4-hydroxybenzoate + all-trans-Nonaprenyl diphosphate; solanesyl diphosphate ⇌ Nonaprenyl-4-hydroxybenzoate + Diphosphate | cytosol | - | ECP030481614_RS02070 | -

Genes: ECP030481614_RS15595, ECP030481614_RS00045, ECP030481614_RS21560, 1116190.3.757.peg, ECP030481614_RS06040, ECP030481614_RS09565, ECP030481614_RS08570, ECP030481614_RS08565, ECP030481614_RS02070